Path2Models BMID000000142381: Glycine, serine and threonine metabolism
Organism: Rhizobium tropici CIAT 899
37 reactions and 61 genes.
The model assigns no subsystems; reactions are grouped by the KEGG pathway of their KEGG reaction, so a group may be only a fragment of its pathway. Arrows are two-way because the pipeline did not curate directions.

- H2O + L-cystathionine dizwitterion <-> homocysteine zwitterion + L-serine in the intracellular. L-serine hydro-lyase (adding homocysteine; L-cystathionine-forming) (EC 4.2.1.22), encoded by RTCIAT899_PC01145.
- homocysteine zwitterion + betaine <-> N,N-dimethylglycine zwitterion + L-methionine zwitterion in the intracellular. Trimethylaminoacetate:L-homosysteine S-methyltransferase (EC 2.1.1.5), encoded by RTCIAT899_CH10660 or RTCIAT899_CH10725 or RTCIAT899_CH11665.
- H2O + Electron-transferring flavoprotein + N,N-dimethylglycine zwitterion <-> a reduced electron-transfer flavoprotein + sarcosine + formaldehyde in the intracellular. N,N-dimethylglycine:electron-transfer flavoprotein oxidoreductase (demethylating) (EC 1.5.8.4), encoded by RTCIAT899_CH13890.
- H2O + Electron-transferring flavoprotein + sarcosine <-> a reduced electron-transfer flavoprotein + glycine + formaldehyde in the intracellular. sarcosine:electron-transfer flavoprotein oxidoreductase (demethylating) (EC 1.5.8.3), encoded by RTCIAT899_CH13900 or RTCIAT899_CH15325 or RTCIAT899_CH15330 or RTCIAT899_CH15335 or RTCIAT899_CH15345 or RTCIAT899_PC08430 or RTCIAT899_PC09325 or RTCIAT899_PC09330 or RTCIAT899_PC09335 or RTCIAT899_PC09340.
- H2O + sarcosine + dioxygen <-> hydrogen peroxide + glycine + formaldehyde in the intracellular. sarcosine:oxygen oxidoreductase (demethylating) (EC 1.5.3.1), encoded by RTCIAT899_CH13900 or RTCIAT899_CH15325 or RTCIAT899_CH15330 or RTCIAT899_CH15335 or RTCIAT899_CH15345 or RTCIAT899_PC08430 or RTCIAT899_PC09325 or RTCIAT899_PC09330 or RTCIAT899_PC09335 or RTCIAT899_PC09340.
- glycine + acetaldehyde <-> L-allothreonine zwitterion in the intracellular. L-Allothreonine acetaldehyde-lyase (EC 4.1.2.48, 4.1.2.49, 4.1.2.5), encoded by RTCIAT899_CH15165.
- (6R)-5,10-methylenetetrahydrofolate + H2O + glycine <-> L-serine + (6S)-5,6,7,8-tetrahydrofolate in the intracellular. 5,10-Methylenetetrahydrofolate:glycine hydroxymethyltransferase (EC 2.1.2.1), encoded by RTCIAT899_CH06460 or RTCIAT899_CH09585 or RTCIAT899_PC09240 or RTCIAT899_PC09280.
- H2O + O-phospho-L-serine <-> L-serine + phosphate in the intracellular. O-phospho-L-serine phosphohydrolase (EC 3.1.3.2, 3.1.3.26, 3.1.3.3, 3.1.3.8), encoded by RTCIAT899_CH11035.
- NH4(+) + pyruvate <-> L-serine in the intracellular. L-serine ammonia-lyase (EC 4.2.1.13, 4.3.1.15, 4.3.1.17, 4.3.1.19), encoded by RTCIAT899_CH09440 or RTCIAT899_CH07695 or RTCIAT899_CH09795 or RTCIAT899_CH14955 or RTCIAT899_PB01885 or RTCIAT899_PC08150.
- H(+) + CMP + 3-sn-phosphatidyl-L-serine <-> a CDP-diacylglycerol + L-serine in the intracellular. CDP-diacylglycerol:L-serine 3-phosphatidyltransferase (EC 2.7.8.8), encoded by RTCIAT899_CH05930.
- H2O + D-glyceraldehyde 3-phosphate + L-tryptophan zwitterion <-> L-serine + (1S,2R)-1-C-(indol-3-yl)glycerol 3-phosphate(2-) in the intracellular. L-serine hydro-lyase [adding 1-C-(indol-3-yl)glycerol 3-phosphate; L-tryptophan and glyceraldehyde-3-phosphate-forming] (EC 4.2.1.20), encoded by RTCIAT899_CH00125 or RTCIAT899_CH00130.
- H2O + L-cysteine zwitterion <-> H(+) + L-serine + hydrogen sulfide in the intracellular. L-serine hydro-lyase (adding hydrogen sulfide, L-cysteine-forming) (EC 4.2.1.22, 4.4.1.1), encoded by RTCIAT899_PC01145.
- L-serine + glyoxylate <-> glycine + 3-hydroxypyruvate in the intracellular. L-Serine:glyoxylate aminotransferase (EC 2.6.1.45), encoded by RTCIAT899_CH06460.
- glycine + acetaldehyde <-> L-threonine zwitterion in the intracellular. L-threonine acetaldehyde-lyase (glycine-forming) (EC 4.1.2.48, 4.1.2.5), encoded by RTCIAT899_CH15165.
- NH4(+) + 2-oxobutanoate <-> L-threonine zwitterion in the intracellular. L-threonine ammonia-lyase (2-oxobutanoate-forming) (EC 4.3.1.19), encoded by RTCIAT899_CH07695 or RTCIAT899_CH09795 or RTCIAT899_CH14955 or RTCIAT899_PB01885 or RTCIAT899_PC08150.
- O-phosphonato-L-homoserine(2-) + H2O <-> L-threonine zwitterion + phosphate in the intracellular. O-phospho-L-homoserine phosphate-lyase (adding water;L-threonine-forming) (EC 4.2.3.1, 4.2.99.2), encoded by RTCIAT899_CH04710 or RTCIAT899_PC00570.
- 2 H(+) + NADH(2-) + L-2-amino-3-oxobutanoate <-> L-threonine zwitterion + NAD(+) in the intracellular. L-threonine:NAD+ oxidoreductase (EC 1.1.1.103), encoded by RTCIAT899_CH12400.
- H(+) + NADH(2-) + 3-phospho-hydroxypyruvate <-> 3-phospho-D-glycerate + NAD(+) in the intracellular. 3-Phospho-D-glycerate:NAD+ 2-oxidoreductase (EC 1.1.1.95), encoded by RTCIAT899_CH14545 or RTCIAT899_PC06210.
- 3-phospho-D-glycerate <-> 2-phospho-D-glycerate in the intracellular. 2-Phospho-D-glycerate 2,3-phosphomutase (EC 5.4.2.1, 5.4.2.4), encoded by RTCIAT899_CH01075 or RTCIAT899_CH04490 or RTCIAT899_CH06105 or RTCIAT899_CH13530.
- H(+) + NADH(2-) + L-aspartate 4-semialdehyde <-> L-homoserine zwitterion + NAD(+) in the intracellular. L-Homoserine:NAD+ oxidoreductase (EC 1.1.1.3), encoded by RTCIAT899_CH08075.
- H(+) + O-phosphonato-L-homoserine(2-) + ADP <-> ATP + L-homoserine zwitterion in the intracellular. ATP:L-homoserine O-phosphotransferase (EC 2.7.1.39), encoded by RTCIAT899_CH04600.
- H(+) + L-aspartate 4-semialdehyde + NADPH <-> L-homoserine zwitterion + NADP(+) in the intracellular. L-homoserine:NADP+ oxidoreductase (EC 1.1.1.3), encoded by RTCIAT899_CH08075.
- H(+) + 4-phosphonato-L-aspartic acid(2-) + NADPH <-> L-aspartate 4-semialdehyde + NADP(+) + phosphate in the intracellular. L-Aspartate-4-semialdehyde:NADP+ oxidoreductase (phosphorylating) (EC 1.2.1.11), encoded by RTCIAT899_CH18605.
- 2-oxoglutarate + L-2,4-diazaniumylbutyrate <-> L-aspartate 4-semialdehyde + L-glutamate in the intracellular. L-2,4-diaminobutyrate:2-oxoglutarate 4-aminotransferase (EC 2.6.1.-, 2.6.1.76), encoded by RTCIAT899_PB01645 or RTCIAT899_PB01910 or RTCIAT899_PC08105.
- H2O + L-aspartate 4-semialdehyde + NAD(+) <-> H(+) + H(+) + NADH(2-) + L-aspartate(1-) in the intracellular. L-Aspartate-4-semialdehyde:NAD+ oxidoreductase (EC 1.2.1.-), encoded by RTCIAT899_PC08100.
- ATP + L-aspartate(1-) <-> 4-phosphonato-L-aspartic acid(2-) + ADP in the intracellular. ATP:L-aspartate 4-phosphotransferase (EC 2.7.2.4), encoded by RTCIAT899_CH16150.
- H(+) + NADH(2-) + 3-hydroxypyruvate <-> D-glycerate + NAD(+) in the intracellular. D-Glycerate:NAD+ 2-oxidoreductase (EC 1.1.1.26, 1.1.1.29, 1.1.1.79, 1.1.1.81), encoded by RTCIAT899_CH01135 or RTCIAT899_CH14335 or RTCIAT899_PC01455 or RTCIAT899_PC08325.
- H(+) + 3-hydroxypyruvate + NADPH <-> D-glycerate + NADP(+) in the intracellular. D-Glycerate:NADP+ 2-oxidoreductase (EC 1.1.1.79, 1.1.1.81, 1.1.1.92), encoded by RTCIAT899_CH01135 or RTCIAT899_CH14335 or RTCIAT899_PC01455 or RTCIAT899_PC08325.
- H(+) + NADH(2-) + lipoylprotein <-> dihydrolipoylprotein + NAD(+) in the intracellular. dihydrolipoylprotein:NAD+ oxidoreductase (EC 1.8.1.4), encoded by RTCIAT899_CH08615 or RTCIAT899_CH16795.
- NH4(+) + dihydrolipoylprotein + (6R)-5,10-methylenetetrahydrofolate <-> (6S)-5,6,7,8-tetrahydrofolate + S(8)-aminomethyldihydrolipoylprotein in the intracellular. S-aminomethyldihydrolipoylprotein:(6S)-tetrahydrofolate aminomethyltransferase (ammonia-forming) (EC 2.1.2.10), encoded by RTCIAT899_CH09585 or RTCIAT899_PC09240 or RTCIAT899_PC09280 or RTCIAT899_CH06460.
- CO(2) + S(8)-aminomethyldihydrolipoylprotein <-> glycine + lipoylprotein in the intracellular. glycine:lipoylprotein oxidoreductase (decarboxylating and acceptor-aminomethylating) (EC 1.4.4.2), encoded by RTCIAT899_CH09595.
- H(+) + CoA + L-2-amino-3-oxobutanoate <-> acetyl-CoA(4-) + glycine in the intracellular. Acetyl-CoA:glycine C-acetyltransferase (EC 2.3.1.29, 2.3.1.37), encoded by RTCIAT899_CH12405.
- H(+) + glycine + succinyl-CoA(5-) <-> CoA + CO(2) + 5-aminolevulinate in the intracellular. succinyl-CoA:glycine C-succinyltransferase (decarboxylating) (EC 2.3.1.37), encoded by RTCIAT899_CH16580.
- 2-oxoglutarate + O-phospho-L-serine <-> 3-phospho-hydroxypyruvate + L-glutamate in the intracellular. 3-Phosphoserine:2-oxoglutarate aminotransferase (EC 2.6.1.52), encoded by RTCIAT899_CH14550.
- NH4(+) + hydrogen peroxide + methylglyoxal <-> ammonioacetone + H2O + dioxygen in the intracellular. aminoacetone:oxygen oxidoreductase(deaminating) (EC 1.4.3.21, 1.4.3.4), encoded by RTCIAT899_CH15020 or RTCIAT899_PB01965.
- H2O + ectoine zwitterion <-> N-alpha-Acetyl-L-2,4-diaminobutyrate in the intracellular. R09800 (EC 4.2.1.108), encoded by RTCIAT899_PC08140.
- H2O + N-alpha-Acetyl-L-2,4-diaminobutyrate <-> acetate + L-2,4-diazaniumylbutyrate in the intracellular. N2-acetyl-L-2,4-diaminobutanoate amidohydrolase (EC 3.5.1.-), encoded by RTCIAT899_PC08135.

Genes: RTCIAT899_CH01075, RTCIAT899_CH04490, RTCIAT899_CH06105, RTCIAT899_CH13530, RTCIAT899_PB01645, RTCIAT899_PB01910, RTCIAT899_PC08105, RTCIAT899_CH14545, RTCIAT899_PC06210, RTCIAT899_CH13890, RTCIAT899_PC01145, RTCIAT899_CH15165, RTCIAT899_CH16150, RTCIAT899_CH14550, RTCIAT899_CH13900, RTCIAT899_CH15325, RTCIAT899_CH15330, RTCIAT899_CH15335, RTCIAT899_CH15345, RTCIAT899_PC08430, RTCIAT899_PC09325, RTCIAT899_PC09330, RTCIAT899_PC09335, RTCIAT899_PC09340, RTCIAT899_CH11035, RTCIAT899_CH06460, RTCIAT899_CH09585, RTCIAT899_PC09240, RTCIAT899_PC09280, RTCIAT899_CH07695, RTCIAT899_CH09795, RTCIAT899_CH14955, RTCIAT899_PB01885, RTCIAT899_PC08150, RTCIAT899_CH04710, RTCIAT899_PC00570, RTCIAT899_CH12400, RTCIAT899_CH12405, RTCIAT899_CH18605, RTCIAT899_CH09440, RTCIAT899_CH04600, RTCIAT899_CH09595, RTCIAT899_CH16580, RTCIAT899_CH08075, RTCIAT899_CH15020, RTCIAT899_PB01965, RTCIAT899_CH01135, RTCIAT899_CH14335, RTCIAT899_PC01455, RTCIAT899_PC08325, RTCIAT899_CH08615, RTCIAT899_CH16795, RTCIAT899_CH05930, RTCIAT899_CH00125, RTCIAT899_CH00130, RTCIAT899_PC08140, RTCIAT899_PC08135, RTCIAT899_PC08100, RTCIAT899_CH10660, RTCIAT899_CH10725, RTCIAT899_CH11665